Transport, Inner Membrane in Achromobacter xylosoxidans (part 2 of 2)
Subsystem of Achromobacter xylosoxidans GCA_001298895.1 (cristalzucsd/Achromobacter_xylosoxidans), a genome-scale metabolic model of Achromobacter xylosoxidans. It holds 251 reactions and 212 genes.
The model file names no subsystems; reactions are grouped by the subsystem or pathway that their identifiers have in BiGG, VMH, KEGG or MetaCyc, so a group may be only a fragment of its pathway.

reaction | equation | compartment | EC | gene rule | PMID
Phosphatidylethanolamine transport via ABC system (n-C18:0, periplasm) | ATP [cytoplasm] + H2O [cytoplasm] + Phosphatidylethanolamine (dioctadecanoyl, n-C18:0) [cytoplasm] => H+ [cytoplasm] + ADP [cytoplasm] + Phosphate [cytoplasm] + Phosphatidylethanolamine (dioctadecanoyl, n-C18:0) [periplasm] | several | - | G_CUI57868__46__1 | -
Phosphatidylethanolamine transport via ABC system (n-C18:1, periplasm) | ATP [cytoplasm] + Phosphatidylethanolamine (dioctadec-11-enoyl, n-C18:1) [cytoplasm] + H2O [cytoplasm] => H+ [cytoplasm] + ADP [cytoplasm] + Phosphate [cytoplasm] + Phosphatidylethanolamine (dioctadec-11-enoyl, n-C18:1) [periplasm] | several | - | G_CUI57868__46__1 | -
Thiol:disulfide reductase (DsbG) | Fused thiol:disulfide interchange protein (reduced) [cytoplasm] + Periplasmic disulfide isomerase/thiol-disulphide oxidase (oxidized) [periplasm] => Fused thiol:disulfide interchange protein (oxidized) [cytoplasm] + Periplasmic disulfide isomerase/thiol-disulphide oxidase (reduced) [periplasm] | several | - | G_CUJ39211__46__1 or G_CUI94567__46__1 | -
5-Dehydro-D-gluconate transport via proton symport, reversible (periplasm) | H+ [periplasm] + 5-Dehydro-D-gluconate [periplasm] <=> H+ [cytoplasm] + 5-Dehydro-D-gluconate [cytoplasm] | several | - | G_CUJ15253__46__1 | -
L-alanine transport in via sodium symport (periplasm) | Sodium [periplasm] + L-Alanine [periplasm] => L-Alanine [cytoplasm] + Sodium [cytoplasm] | several | - | - | -
Na+/Propionate symporter (periplasm) | Sodium [periplasm] + Propionate (n-C3:0) [periplasm] => Propionate (n-C3:0) [cytoplasm] + Sodium [cytoplasm] | several | - | G_CUI38601__46__1 | -
D-Malate transport via proton symport (2 H) (periplasm) | 2 H+ [periplasm] + D-Malate [periplasm] => 2 H+ [cytoplasm] + D-Malate [cytoplasm] | several | - | G_CUI79276__46__1 | -
Fructoselysine transport via proton symport (periplasm) | H+ [periplasm] + Fructoselysine [periplasm] => H+ [cytoplasm] + Fructoselysine [cytoplasm] | several | - | G_CUI64052__46__1 | -
Psicoselysine transport via proton symport (periplasm) | H+ [periplasm] + Psicoselysine [periplasm] => H+ [cytoplasm] + Psicoselysine [cytoplasm] | several | - | G_CUI64052__46__1 | -
Methanol reversible transport via diffusion (periplasm) | Methanol [periplasm] <=> Methanol [cytoplasm] | several | - | none (spontaneous) | -
Ethanol reversible transport via diffusion (periplasm) | Ethanol [periplasm] <=> Ethanol [cytoplasm] | several | - | none (spontaneous) | -
2-Deoxy-D-glucose transport via PEP:Pyr PTS (periplasm) | Phosphoenolpyruvate [cytoplasm] + 2 Deoxy D glucose [periplasm] => 2 Deoxy D glucose 6 phosphate [cytoplasm] + Pyruvate [cytoplasm] | several | - | G_CUJ11312__46__1 | -
Arbutin transport via PEP:Pyr PTS (periplasm) | Phosphoenolpyruvate [cytoplasm] + Arbutin [periplasm] => Arbutin 6-phosphate [cytoplasm] + Pyruvate [cytoplasm] | several | - | G_CUJ11312__46__1 | -
Dimethyl sulfoxide transport via diffusion (periplasm) | Dimethyl sulfoxide [periplasm] <=> Dimethyl sulfoxide [cytoplasm] | several | - | none (spontaneous) | -
Pyridoxal import | Pyridoxal [periplasm] => Pyridoxal [cytoplasm] | several | - | - | -
Na+/ 2,3-Dioxo-L-gulonate symport (periplasm) | Sodium [periplasm] + 2,3-Dioxo-L-gulonate [periplasm] => 2,3-Dioxo-L-gulonate [cytoplasm] + Sodium [cytoplasm] | several | - | G_CUJ11659__46__1 and G_CUJ11672__46__1 | -
F- efflux transport | Fluoride [cytoplasm] => Fluoride [periplasm] | several | - | G_CUJ46211__46__1 | -
L-tryptophan transport out (periplasm) | L-Tryptophan [cytoplasm] => L-Tryptophan [periplasm] | several | - | G_CUI56535__46__1 | -
L-tyrosine transport out (periplasm) | L-Tyrosine [cytoplasm] => L-Tyrosine [periplasm] | several | - | G_CUI56535__46__1 | -
L-phenylalanine transport out (periplasm) | L-Phenylalanine [cytoplasm] => L-Phenylalanine [periplasm] | several | - | G_CUI56535__46__1 | -
Quinate transport (periplasm) | Quinate [periplasm] <=> Quinate [cytoplasm] | several | - | - | -
Cystine efflux transport | L Cystine [cytoplasm] => L Cystine [periplasm] | several | - | G_CUI50597__46__1 | -
4-hydroxybenzoate transport out via antiporter | H+ [periplasm] + 4-Hydroxybenzoate [cytoplasm] => H+ [cytoplasm] + 4-Hydroxybenzoate [periplasm] | several | - | G_CUI73396__46__1 | -
L-isoleucine reversible transport via proton symport (periplasm) | H+ [periplasm] + L-Isoleucine [periplasm] => H+ [cytoplasm] + L-Isoleucine [cytoplasm] | several | - | - | -
1-O-methyl-Beta-D-glucuronate transport via proton symport (periplasm) | H+ [periplasm] + 1-O-methyl-Beta-D-glucuronate [periplasm] => 1-O-methyl-Beta-D-glucuronate [cytoplasm] + H+ [cytoplasm] | several | - | - | -
Copper transport out via permease (no H+) | Cu+ [cytoplasm] => Cu+ [periplasm] | several | - | G_CUI84083__46__1 or G_CUJ45351__46__1 or G_CUJ15104__46__1 or G_CUJ45351__46__1 or G_CUJ43067__46__1 or G_CUI32022__46__1 or G_CUI32022__46__1 | -
Uric acid transporter | H+ [periplasm] + Urate [periplasm] => H+ [cytoplasm] + Urate [cytoplasm] | several | - | G_CUJ35398__46__1 or G_CUI88263__46__1 | -
L-valine reversible transport via proton symport (periplasm) | L-Valine [periplasm] + H+ [periplasm] => H+ [cytoplasm] + L-Valine [cytoplasm] | several | - | - | -
(S)-Propane-1,2-diol facilitated transport (periplasm) | (S)-Propane-1,2-diol [periplasm] <=> (S)-Propane-1,2-diol [cytoplasm] | several | - | - | -
Fumarate transport via proton symport (3 H) (periplasm) | Fumarate [periplasm] + 3 H+ [periplasm] => 3 H+ [cytoplasm] + Fumarate [cytoplasm] | several | - | - | -
2-Acyl-sn-glycero-3-phosphatidate (n-C14:1) transporter via facilitated diffusion (periplasm) | 2-tetradec-7-enoyl-sn-glycerol 3-phosphate [periplasm] => 2-tetradec-7-enoyl-sn-glycerol 3-phosphate [cytoplasm] | several | - | G_CUI48932__46__1 | -
2-Acyl-sn-glycero-3-phosphatidate (n-C18:0) transporter via facilitated diffusion (periplasm) | 2-octadecanoyl-sn-glycerol 3-phosphate [periplasm] => 2-octadecanoyl-sn-glycerol 3-phosphate [cytoplasm] | several | - | G_CUI48932__46__1 | -
2-Acyl-sn-glycero-3-phosphatidate (n-C16:0) transporter via facilitated diffusion (periplasm) | 2-hexadecanoyl-sn-glycerol 3-phosphate [periplasm] => 2-hexadecanoyl-sn-glycerol 3-phosphate [cytoplasm] | several | - | G_CUI48932__46__1 | -
2-Acyl-sn-glycero-3-phosphatidate (n-C14:0) transporter via facilitated diffusion (periplasm) | 2-tetradecanoyl-sn-glycerol 3-phosphate [periplasm] => 2-tetradecanoyl-sn-glycerol 3-phosphate [cytoplasm] | several | - | G_CUI48932__46__1 | -
2-Acyl-sn-glycero-3-phosphoethanolamine (n-C18:1) transporter via facilitated diffusion (periplasm) | 2-Acyl-sn-glycero-3-phosphoethanolamine (n-C18:1) [periplasm] => 2-Acyl-sn-glycero-3-phosphoethanolamine (n-C18:1) [cytoplasm] | several | - | G_CUI48932__46__1 | -
2-Acyl-sn-glycero-3-phosphoglycerol (n-C12:0) transporter via facilitated diffusion (periplasm) | 2-Acyl-sn-glycero-3-phosphoglycerol (n-C12:0) [periplasm] => 2-Acyl-sn-glycero-3-phosphoglycerol (n-C12:0) [cytoplasm] | several | - | G_CUI48932__46__1 | -
2-Acyl-sn-glycero-3-phosphatidate (n-C18:1) transporter via facilitated diffusion (periplasm) | 2-octadec-11-enoyl-sn-glycerol 3-phosphate [periplasm] => 2-octadec-11-enoyl-sn-glycerol 3-phosphate [cytoplasm] | several | - | G_CUI48932__46__1 | -
2-Acyl-sn-glycero-3-phosphatidate (n-C16:1) transporter via facilitated diffusion (periplasm) | 2-hexadec-9-enoyl-sn-glycerol 3-phosphate [periplasm] => 2-hexadec-9-enoyl-sn-glycerol 3-phosphate [cytoplasm] | several | - | G_CUI48932__46__1 | -
2-Acyl-sn-glycero-3-phosphoethanolamine (n-C16:1) transporter via facilitated diffusion (periplasm) | 2-Acyl-sn-glycero-3-phosphoethanolamine (n-C16:1) [periplasm] => 2-Acyl-sn-glycero-3-phosphoethanolamine (n-C16:1) [cytoplasm] | several | - | G_CUI48932__46__1 | -
2-Acyl-sn-glycero-3-phosphoethanolamine (n-C14:1) transporter via facilitated diffusion (periplasm) | 2-Acyl-sn-glycero-3-phosphoethanolamine (n-C14:1) [periplasm] => 2-Acyl-sn-glycero-3-phosphoethanolamine (n-C14:1) [cytoplasm] | several | - | G_CUI48932__46__1 | -
2-Acyl-sn-glycero-3-phosphoethanolamine (n-C18:0) transporter via facilitated diffusion (periplasm) | 2-Acyl-sn-glycero-3-phosphoethanolamine (n-C18:0) [periplasm] => 2-Acyl-sn-glycero-3-phosphoethanolamine (n-C18:0) [cytoplasm] | several | - | G_CUI48932__46__1 | -
2-Acyl-sn-glycero-3-phosphoethanolamine (n-C16:0) transporter via facilitated diffusion (periplasm) | 2-Acyl-sn-glycero-3-phosphoethanolamine (n-C16:0) [periplasm] => 2-Acyl-sn-glycero-3-phosphoethanolamine (n-C16:0) [cytoplasm] | several | - | G_CUI48932__46__1 | -
2-Acyl-sn-glycero-3-phosphoethanolamine (n-C14:0) transporter via facilitated diffusion (periplasm) | 2-Acyl-sn-glycero-3-phosphoethanolamine (n-C14:0) [periplasm] => 2-Acyl-sn-glycero-3-phosphoethanolamine (n-C14:0) [cytoplasm] | several | - | G_CUI48932__46__1 | -
2-Acyl-sn-glycero-3-phosphoglycerol (n-C16:0) transporter via facilitated diffusion (periplasm) | 2-Acyl-sn-glycero-3-phosphoglycerol (n-C16:0) [periplasm] => 2-Acyl-sn-glycero-3-phosphoglycerol (n-C16:0) [cytoplasm] | several | - | G_CUI48932__46__1 | -
2-Acyl-sn-glycero-3-phosphoglycerol (n-C14:0) transporter via facilitated diffusion (periplasm) | 2-Acyl-sn-glycero-3-phosphoglycerol (n-C14:0) [periplasm] => 2-Acyl-sn-glycero-3-phosphoglycerol (n-C14:0) [cytoplasm] | several | - | G_CUI48932__46__1 | -
2-Acyl-sn-glycero-3-phosphoglycerol (n-C18:1) transporter via facilitated diffusion (periplasm) | 2-Acyl-sn-glycero-3-phosphoglycerol (n-C18:1) [periplasm] => 2-Acyl-sn-glycero-3-phosphoglycerol (n-C18:1) [cytoplasm] | several | - | G_CUI48932__46__1 | -
2-Acyl-sn-glycero-3-phosphoglycerol (n-C16:1) transporter via facilitated diffusion (periplasm) | 2-Acyl-sn-glycero-3-phosphoglycerol (n-C16:1) [periplasm] => 2-Acyl-sn-glycero-3-phosphoglycerol (n-C16:1) [cytoplasm] | several | - | G_CUI48932__46__1 | -
2-Acyl-sn-glycero-3-phosphoglycerol (n-C14:1) transporter via facilitated diffusion (periplasm) | 2-Acyl-sn-glycero-3-phosphoglycerol (n-C14:1) [periplasm] => 2-Acyl-sn-glycero-3-phosphoglycerol (n-C14:1) [cytoplasm] | several | - | G_CUI48932__46__1 | -
2-Acyl-sn-glycero-3-phosphoglycerol (n-C18:0) transporter via facilitated diffusion (periplasm) | 2-Acyl-sn-glycero-3-phosphoglycerol (n-C18:0) [periplasm] => 2-Acyl-sn-glycero-3-phosphoglycerol (n-C18:0) [cytoplasm] | several | - | G_CUI48932__46__1 | -
2-Acyl-sn-glycero-3-phosphatidate (n-C12:0) transporter via facilitated diffusion (periplasm) | 2-dodecanoyl-sn-glycerol 3-phosphate [periplasm] => 2-dodecanoyl-sn-glycerol 3-phosphate [cytoplasm] | several | - | G_CUI48932__46__1 | -
2-Acyl-sn-glycero-3-phosphoethanolamine (n-C12:0) transporter via facilitated diffusion (periplasm) | 2-Acyl-sn-glycero-3-phosphoethanolamine (n-C12:0) [periplasm] => 2-Acyl-sn-glycero-3-phosphoethanolamine (n-C12:0) [cytoplasm] | several | - | G_CUI48932__46__1 | -
Manganese (Mn+2) transport in via proton symport (periplasm) | H+ [periplasm] + Manganese [periplasm] => H+ [cytoplasm] + Manganese [cytoplasm] | several | - | G_CUI38903__46__1 | -
3-phenylpropionate transport via proton symport, reversible (periplasm) | Phenylpropanoate [periplasm] + H+ [periplasm] <=> H+ [cytoplasm] + Phenylpropanoate [cytoplasm] | several | - | G_CUI74071__46__1 | -
Transport of poly-?-1,6-N-acetyl-D-glucosamine (poly-?-1,6-N-acetyl-D-glucosamine synthase) | Poly-?-1,6-N-acetyl-D-glucosamine [cytoplasm] => Poly-?-1,6-N-acetyl-D-glucosamine [periplasm] | several | - | G_CUJ10382__46__1 | -
Coprogen transport via ABC system (periplasm) | ATP [cytoplasm] + H2O [cytoplasm] + Coprogen [periplasm] => H+ [cytoplasm] + ADP [cytoplasm] + Phosphate [cytoplasm] + Coprogen [cytoplasm] | several | - | G_CUJ37295__46__1 and G_CUI76148__46__1 | -
Inosine transport in via proton symport (periplasm) | H+ [periplasm] + Inosine [periplasm] => H+ [cytoplasm] + Inosine [cytoplasm] | several | - | G_CUJ24080__46__1 and G_CUJ24032__46__1 | -
Xanthosine transport via proton symport (periplasm) | H+ [periplasm] + Xanthosine [periplasm] <=> H+ [cytoplasm] + Xanthosine [cytoplasm] | several | - | G_CUJ24060__46__1 | -
L-galactonate transport via proton symport (periplasm) | H+ [periplasm] + L-Galactonate [periplasm] => H+ [cytoplasm] + L-Galactonate [cytoplasm] | several | - | G_CUI88470__46__1 | -
D-galactonate transport via proton symport (periplasm) | H+ [periplasm] + D-Galactonate [periplasm] => H+ [cytoplasm] + D-Galactonate [cytoplasm] | several | - | G_CUI88470__46__1 | -
D-glucarate transport via proton symport, reversible (periplasm) | H+ [periplasm] + D-Glucarate [periplasm] <=> H+ [cytoplasm] + D-Glucarate [cytoplasm] | several | - | G_CUI88470__46__1 | -
D-glycerate transport via proton symport, reversible (periplasm) | H+ [periplasm] + (R)-Glycerate [periplasm] <=> H+ [cytoplasm] + (R)-Glycerate [cytoplasm] | several | - | G_CUI88470__46__1 or G_CUI88470__46__1 | -
D-galactarte transport via proton symport, reversible (periplasm) | H+ [periplasm] + D-Galactarate [periplasm] <=> H+ [cytoplasm] + D-Galactarate [cytoplasm] | several | - | G_CUI88470__46__1 | -
Thiamine transport via ABC system (periplasm) | ATP [cytoplasm] + H2O [cytoplasm] + Thiamin [periplasm] => H+ [cytoplasm] + ADP [cytoplasm] + Phosphate [cytoplasm] + Thiamin [cytoplasm] | several | - | G_CUJ24226__46__1 | -
D-xylose transport via ABC system (periplasm) | ATP [cytoplasm] + D-Xylose [periplasm] + H2O [cytoplasm] => H+ [cytoplasm] + ADP [cytoplasm] + Phosphate [cytoplasm] + D-Xylose [cytoplasm] | several | - | G_CUJ30224__46__1 and G_CUJ30244__46__1 and G_CUJ30258__46__1 | -
D-allose transport via ABC system (periplasm) | D-Allose [periplasm] + ATP [cytoplasm] + H2O [cytoplasm] => H+ [cytoplasm] + D-Allose [cytoplasm] + ADP [cytoplasm] + Phosphate [cytoplasm] | several | - | G_CUJ30244__46__1 | -
Na+/Proline-L symporter (periplasm) | Sodium [periplasm] + L-Proline [periplasm] => L-Proline [cytoplasm] + Sodium [cytoplasm] | several | - | G_CUJ28670__46__1 | -
Adenosylcobalamin transport via ABC system (periplasm) | ATP [cytoplasm] + Adenosylcobalamin [periplasm] + H2O [cytoplasm] => Adenosylcobalamin [cytoplasm] + H+ [cytoplasm] + ADP [cytoplasm] + Phosphate [cytoplasm] | several | - | G_CUJ37295__46__1 and G_CUJ37273__46__1 | -
D-ribose transport via ABC system (periplasm) | ATP [cytoplasm] + D-Ribose [periplasm] + H2O [cytoplasm] => H+ [cytoplasm] + D-Ribose [cytoplasm] + ADP [cytoplasm] + Phosphate [cytoplasm] | several | 3.6.3.17 | G_CUJ30258__46__1 and G_CUJ30244__46__1 | -
D-galactose transport via ABC system (periplasm) | D-Galactose [periplasm] + ATP [cytoplasm] + H2O [cytoplasm] => H+ [cytoplasm] + ADP [cytoplasm] + Phosphate [cytoplasm] + D-Galactose [cytoplasm] | several | 3.6.3.17 | G_CUJ30258__46__1 and G_CUJ30244__46__1 | -
Arsenite efflux via ATP hydrolysis (periplasm) | Arsenite [cytoplasm] + ATP [cytoplasm] + H2O [cytoplasm] => H+ [cytoplasm] + ADP [cytoplasm] + Phosphate [cytoplasm] + Arsenite [periplasm] | several | 3.6.3.16 | G_CUJ18293__46__1 | -
Cellobiose transport via PEPPyr PTS | Phosphoenolpyruvate [cytoplasm] + Cellobiose [extracellular] => 6-Phospho-beta-D-glucosyl-(1,4)-D-glucose [cytoplasm] + Pyruvate [cytoplasm] | several | - | G_CUJ11312__46__1 and G_CUJ13932__46__1 | -
D-glucose transport via ABC system (periplasm) | ATP [cytoplasm] + H2O [cytoplasm] + D-Glucose [periplasm] => H+ [cytoplasm] + ADP [cytoplasm] + Phosphate [cytoplasm] + D-Glucose [cytoplasm] | several | 3.6.3.17 | G_CUJ30244__46__1 and G_CUJ30258__46__1 | -
Orotate transport via proton symport (2 H) (periplasm) | 2 H+ [periplasm] + Orotate [periplasm] => 2 H+ [cytoplasm] + Orotate [cytoplasm] | several | - | G_CUJ12715__46__1 | -
Chitobiose transport via PEP:Pyr PTS (periplasm) | N,N'-diacetylchitobiose [periplasm] + Phosphoenolpyruvate [cytoplasm] => Diacetylchitobiose-6-phosphate [cytoplasm] + Pyruvate [cytoplasm] | several | - | G_CUJ11312__46__1 and G_CUJ13932__46__1 | -
Autoinducer-2 ABC transporter | (2R,4S)-2-methyl-2,3,3,4-tetrahydroxytetrahydrofuran [periplasm] + ATP [cytoplasm] + H2O [cytoplasm] => H+ [cytoplasm] + (2R,4S)-2-methyl-2,3,3,4-tetrahydroxytetrahydrofuran [cytoplasm] + ADP [cytoplasm] + Phosphate [cytoplasm] | several | - | G_CUJ30244__46__1 | -
Allantoin transport in via proton symport (periplasm) | H+ [periplasm] + Allantoin [periplasm] <=> H+ [cytoplasm] + Allantoin [cytoplasm] | several | - | G_CUI43218__46__1 | -
Cyanate transport via proton symport (periplasm) | H+ [periplasm] + Cyanate [periplasm] => H+ [cytoplasm] + Cyanate [cytoplasm] | several | - | G_CUJ13833__46__1 | -
3-hydroxycinnamic acid transport via proton symport, reversible (periplasm) | H+ [periplasm] + 3-hydroxycinnamic acid [periplasm] <=> H+ [cytoplasm] + 3-hydroxycinnamic acid [cytoplasm] | several | - | G_CUJ35169__46__1 | -
3-(3-hydroxyphenyl)propionate transport via proton symport, reversible (periplasm) | H+ [periplasm] + 3-(3-hydroxy-phenyl)propionate [periplasm] <=> H+ [cytoplasm] + 3-(3-hydroxy-phenyl)propionate [cytoplasm] | several | - | G_CUJ35169__46__1 | -
Deoxyuridine transport in via proton symport (periplasm) | H+ [periplasm] + Deoxyuridine [periplasm] => Deoxyuridine [cytoplasm] + H+ [cytoplasm] | several | - | G_CUI36984__46__1 | -
L-xylulose transport in via proton symport (periplasm) | H+ [periplasm] + L-Xylulose [periplasm] => H+ [cytoplasm] + L-Xylulose [cytoplasm] | several | - | G_CUJ07136__46__1 and G_CUJ11659__46__1 and G_CUJ11672__46__1 | -
Deoxyinosine transport in via proton symport (periplasm) | Deoxyinosine [periplasm] + H+ [periplasm] => H+ [cytoplasm] + Deoxyinosine [cytoplasm] | several | - | G_CUI36137__46__1 | -
Ethanesulfonate transport via ABC system (periplasm) | ATP [cytoplasm] + H2O [cytoplasm] + Ethanesulfonate [periplasm] => H+ [cytoplasm] + ADP [cytoplasm] + Phosphate [cytoplasm] + Ethanesulfonate [cytoplasm] | several | - | G_CUI99480__46__1 and G_CUI99581__46__1 and G_CUI99618__46__1 | -
Methylpshophonic acid abc transporter | Methylphosphonic acid [periplasm] + ATP [cytoplasm] + H2O [cytoplasm] => H+ [cytoplasm] + Methylphosphonic acid [cytoplasm] + ADP [cytoplasm] + Phosphate [cytoplasm] | several | - | G_CUJ26936__46__1 and G_CUJ26976__46__1 and (G_CUJ26956__46__1 or G_CUJ26956__46__1) | -
Maltose transport via ABC system (periplasm) | Maltose [periplasm] + ATP [cytoplasm] + H2O [cytoplasm] => H+ [cytoplasm] + Maltose [cytoplasm] + ADP [cytoplasm] + Phosphate [cytoplasm] | several | 3.6.3.19 | G_CUJ17048__46__1 and G_CUJ34223__46__1 and G_CUJ34239__46__1 and G_CUJ46410__46__1 and G_CUJ46387__46__1 and G_CUJ31238__46__1 and G_CUI78494__46__1 and G_CUJ10644__46__1 and G_CUI75121__46__1 and G_CUI59408__46__1 and G_CUI66301__46__1 and G_CUJ36077__46__1 and G_CUJ35464__46__1 and G_CUJ35661__46__1 and G_CUI87427__46__1 and G_CUI87409__46__1 | -
Maltohexaose transport via ABC system (periplasm) | ATP [cytoplasm] + H2O [cytoplasm] + Maltohexaose [periplasm] => H+ [cytoplasm] + ADP [cytoplasm] + Phosphate [cytoplasm] + Maltohexaose [cytoplasm] | several | - | G_CUJ17048__46__1 and G_CUJ34223__46__1 and G_CUJ34239__46__1 and G_CUJ46410__46__1 and G_CUJ46387__46__1 and G_CUJ31238__46__1 and G_CUI78494__46__1 and G_CUJ10644__46__1 and G_CUI75121__46__1 and G_CUI59408__46__1 and G_CUI66301__46__1 and G_CUJ36077__46__1 and G_CUJ35464__46__1 and G_CUJ35661__46__1 and G_CUI87427__46__1 and G_CUI87409__46__1 | -
Maltotriose transport via ABC system (periplasm) | ATP [cytoplasm] + Maltotriose [periplasm] + H2O [cytoplasm] => H+ [cytoplasm] + ADP [cytoplasm] + Phosphate [cytoplasm] + Maltotriose [cytoplasm] | several | 3.6.3 | G_CUJ17048__46__1 and G_CUJ34223__46__1 and G_CUJ34239__46__1 and G_CUJ46410__46__1 and G_CUJ46387__46__1 and G_CUJ31238__46__1 and G_CUI78494__46__1 and G_CUJ10644__46__1 and G_CUI75121__46__1 and G_CUI59408__46__1 and G_CUI66301__46__1 and G_CUJ36077__46__1 and G_CUJ35464__46__1 and G_CUJ35661__46__1 and G_CUI87427__46__1 and G_CUI87409__46__1 | -
Maltotetraose transport via ABC system (periplasm) | Maltotetraose [periplasm] + ATP [cytoplasm] + H2O [cytoplasm] => H+ [cytoplasm] + ADP [cytoplasm] + Phosphate [cytoplasm] + Maltotetraose [cytoplasm] | several | 3.6.3 | G_CUJ17048__46__1 and G_CUJ34223__46__1 and G_CUJ34239__46__1 and G_CUJ46410__46__1 and G_CUJ46387__46__1 and G_CUJ31238__46__1 and G_CUI78494__46__1 and G_CUJ10644__46__1 and G_CUI75121__46__1 and G_CUI59408__46__1 and G_CUI66301__46__1 and G_CUJ36077__46__1 and G_CUJ35464__46__1 and G_CUJ35661__46__1 and G_CUI87427__46__1 and G_CUI87409__46__1 | -
D-xylose transport in via proton symport (periplasm) | H+ [periplasm] + D-Xylose [periplasm] => H+ [cytoplasm] + D-Xylose [cytoplasm] | several | - | G_CUJ36279__46__1 | -
Thiol:disulfide reductase (DsbC) | Fused thiol:disulfide interchange protein (reduced) [cytoplasm] + Protein disulfide isomerase II (oxidized) [periplasm] => Fused thiol:disulfide interchange protein (oxidized) [cytoplasm] + Protein disulfide isomerase II (reduced) [periplasm] | several | - | G_CUI98729__46__1 | -
D-alanyl-D-alanine (DalaDala) transport via ABC system (periplasm) | D-Alanyl-D-alanine [periplasm] + ATP [cytoplasm] + H2O [cytoplasm] => H+ [cytoplasm] + ADP [cytoplasm] + Phosphate [cytoplasm] + D-Alanyl-D-alanine [cytoplasm] | several | - | - | -
D-alanine transport in via proton symport (periplasm) | H+ [periplasm] + D-Alanine [periplasm] => H+ [cytoplasm] + D-Alanine [cytoplasm] | several | - | - | -
L-threonine transport via ABC system (periplasm) | ATP [cytoplasm] + L-Threonine [periplasm] + H2O [cytoplasm] => L-Threonine [cytoplasm] + H+ [cytoplasm] + ADP [cytoplasm] + Phosphate [cytoplasm] | several | - | (G_CUI55406__46__1 or G_CUI63040__46__1 or G_CUI63040__46__1 or G_CUI65331__46__1 or G_CUI38712__46__1 or G_CUJ41122__46__1 or G_CUJ46627__46__1) and (G_CUI63061__46__1 or G_CUI65350__46__1 or G_CUI38689__46__1 or G_CUJ30475__46__1 or G_CUJ41134__46__1 or G_CUJ46610__46__1) and (G_CUI63080__46__1 or G_CUI38661__46__1 or G_CUJ41149__46__1) and (G_CUI63099__46__1 or G_CUI38639__46__1 or G_CUJ41163__46__1) and (G_CUI63118__46__1 or G_CUI63349__46__1) | -
L-threonine efflux transport via proton antiport (periplasm) | L-Threonine [cytoplasm] + H+ [periplasm] => H+ [cytoplasm] + L-Threonine [periplasm] | several | - | G_CUJ43192__46__1 | -
L-threonine  via sodium symport (periplasm) | Sodium [periplasm] + L-Threonine [periplasm] => L-Threonine [cytoplasm] + Sodium [cytoplasm] | several | - | G_CUI60748__46__1 | -
L-threonine reversible transport via proton symport (periplasm) | H+ [periplasm] + L-Threonine [periplasm] => L-Threonine [cytoplasm] + H+ [cytoplasm] | several | - | G_CUI84665__46__1 or G_CUI68800__46__1 | -
L-arginine transport via ABC system (periplasm) | ATP [cytoplasm] + H2O [cytoplasm] + L-Arginine [periplasm] => H+ [cytoplasm] + L-Arginine [cytoplasm] + ADP [cytoplasm] + Phosphate [cytoplasm] | several | 3.6.3.21 | (G_CUI68034__46__1 and G_CUJ37573__46__1 and G_CUJ37563__46__1) or (G_CUI39035__46__1 and G_CUJ37573__46__1 and G_CUI76095__46__1 and G_CUI68034__46__1 and G_CUI76126__46__1) | -
L-arginine transport out via proton antiport (cytoplasm to periplasm) | L-Arginine [cytoplasm] + H+ [periplasm] => H+ [cytoplasm] + L-Arginine [periplasm] | several | - | G_CUJ35107__46__1 or G_CUJ44618__46__1 | -
Arginine/agmatine antiport (periplasm) | Agmatine [cytoplasm] + L-Arginine [periplasm] <=> L-Arginine [cytoplasm] + Agmatine [periplasm] | several | - | G_CUJ40156__46__1 | -
Choline transport via ABC system (periplasm) | ATP [cytoplasm] + Choline [periplasm] + H2O [cytoplasm] => H+ [cytoplasm] + Choline [cytoplasm] + ADP [cytoplasm] + Phosphate [cytoplasm] | several | - | G_CUJ30365__46__1 and G_CUJ30348__46__1 and G_CUJ30334__46__1 | -
Choline transport via proton antiport (periplasm) | H+ [periplasm] + Choline [cytoplasm] => H+ [cytoplasm] + Choline [periplasm] | several | - | G_CUJ05892__46__1 | -
Choline transport via proton symport (periplasm) | H+ [periplasm] + Choline [periplasm] => H+ [cytoplasm] + Choline [cytoplasm] | several | - | G_CUI47996__46__1 | -
L-cysteine export via ABC system (cytoplasm to periplasm) | L-Cysteine [cytoplasm] + ATP [cytoplasm] + H2O [cytoplasm] => H+ [cytoplasm] + ADP [cytoplasm] + Phosphate [cytoplasm] + L-Cysteine [periplasm] | several | 3.6.3.21 | G_CUI84890__46__1 and G_CUJ22318__46__1 | -
L-cysteine uptake via ABC system (periplasm) | ATP [cytoplasm] + L-Cysteine [periplasm] + H2O [cytoplasm] => H+ [cytoplasm] + ADP [cytoplasm] + Phosphate [cytoplasm] + L-Cysteine [cytoplasm] | several | 3.6.3.21 | G_CUI78297__46__1 and G_CUJ37563__46__1 and G_CUJ37573__46__1 | -
L-cysteine export via facilitated transport | L-Cysteine [cytoplasm] => L-Cysteine [periplasm] | several | - | G_CUJ24554__46__1 or G_CUJ44618__46__1 or G_CUJ16586__46__1 or G_CUJ15965__46__1 or G_CUJ15544__46__1 or G_CUI80013__46__1 or G_CUJ09492__46__1 or G_CUI35303__46__1 or G_CUJ18582__46__1 or G_CUJ43245__46__1 or G_CUJ22699__46__1 or G_CUJ22699__46__1 | -
Formate transport via diffusion (cytoplasm to periplasm) | Formate [cytoplasm] => Formate [periplasm] | several | - | - | -
Formate transport via proton symport (uptake only, periplasm) | H+ [periplasm] + Formate [periplasm] => H+ [cytoplasm] + Formate [cytoplasm] | several | - | G_CUJ42277__46__1 | -
L-leucine transport via ABC system (periplasm) | ATP [cytoplasm] + H2O [cytoplasm] + L-Leucine [periplasm] => H+ [cytoplasm] + ADP [cytoplasm] + Phosphate [cytoplasm] + L-Leucine [cytoplasm] | several | - | (G_CUI55406__46__1 or G_CUI63040__46__1 or G_CUI63040__46__1 or G_CUI65331__46__1 or G_CUI38712__46__1 or G_CUJ41122__46__1 or G_CUJ46627__46__1) and (G_CUI63061__46__1 or G_CUI65350__46__1 or G_CUI38689__46__1 or G_CUJ30475__46__1 or G_CUJ41134__46__1 or G_CUJ46610__46__1) and (G_CUI63080__46__1 or G_CUI38661__46__1 or G_CUJ41149__46__1) and (G_CUI63099__46__1 or G_CUI38639__46__1 or G_CUJ41163__46__1) and (G_CUI63118__46__1 or G_CUI63349__46__1) | -
L-leucine transport out via proton antiport (periplasm) | H+ [periplasm] + L-Leucine [cytoplasm] => H+ [cytoplasm] + L-Leucine [periplasm] | several | - | G_CUJ18582__46__1 | -
L-methionine transport via ABC system (periplasm) | ATP [cytoplasm] + L-Methionine [periplasm] + H2O [cytoplasm] => H+ [cytoplasm] + ADP [cytoplasm] + L-Methionine [cytoplasm] + Phosphate [cytoplasm] | several | - | ((G_CUI99660__46__1 or G_CUI99500__46__1 or G_CUJ20801__46__1 or G_CUI62738__46__1 or G_CUI35815__46__1 or G_CUJ43377__46__1 or G_CUJ21992__46__1) and (G_CUI99536__46__1 or G_CUJ20766__46__1 or G_CUJ20766__46__1)) or G_CUI99519__46__1 or G_CUJ20784__46__1 or G_CUI35853__46__1 | -
L-methionine tranport out via proton antiport (periplasm) | H+ [periplasm] + L-Methionine [cytoplasm] => H+ [cytoplasm] + L-Methionine [periplasm] | several | - | G_CUJ18582__46__1 | -
L-serine via sodium symport (periplasm) | Sodium [periplasm] + L-Serine [periplasm] => L-Serine [cytoplasm] + Sodium [cytoplasm] | several | - | - | -
L-serine export via facilitated transport | L-Serine [cytoplasm] => L-Serine [periplasm] | several | - | G_CUJ24554__46__1 | -
L-serine reversible transport via proton symport (periplasm) | H+ [periplasm] + L-Serine [periplasm] => H+ [cytoplasm] + L-Serine [cytoplasm] | several | - | - | -
Glycine betaine transport via ABC system (periplasm) | ATP [cytoplasm] + H2O [cytoplasm] + Glycine betaine [periplasm] => H+ [cytoplasm] + Glycine betaine [cytoplasm] + ADP [cytoplasm] + Phosphate [cytoplasm] | several | - | G_CUJ30348__46__1 | -
Glycine betaine transport via proton antiport (periplasm) | Glycine betaine [cytoplasm] + H+ [periplasm] => H+ [cytoplasm] + Glycine betaine [periplasm] | several | - | G_CUJ30348__46__1 | -
Glycine betaine transport via proton symport (periplasm) | H+ [periplasm] + Glycine betaine [periplasm] => H+ [cytoplasm] + Glycine betaine [cytoplasm] | several | - | G_CUI47996__46__1 | -
L-lysine transport via ABC system (periplasm) | ATP [cytoplasm] + H2O [cytoplasm] + L-Lysine [periplasm] => H+ [cytoplasm] + ADP [cytoplasm] + Phosphate [cytoplasm] + L-Lysine [cytoplasm] | several | 3.6.3.21 | G_CUI39035__46__1 and G_CUJ37573__46__1 and G_CUJ37563__46__1 | -
L-lysine transport out via proton antiport (cytoplasm to periplasm) | H+ [periplasm] + L-Lysine [cytoplasm] => H+ [cytoplasm] + L-Lysine [periplasm] | several | - | G_CUJ35107__46__1 or G_CUJ44618__46__1 or G_CUJ16586__46__1 or G_CUJ15965__46__1 or G_CUJ15544__46__1 or G_CUI80013__46__1 or G_CUJ09492__46__1 or G_CUI35303__46__1 or G_CUJ18582__46__1 or G_CUJ43245__46__1 or G_CUJ22699__46__1 or G_CUJ22699__46__1 | -
L-lysine transport in via proton symport (periplasm) | H+ [periplasm] + L-Lysine [periplasm] => H+ [cytoplasm] + L-Lysine [cytoplasm] | several | - | G_CUI64052__46__1 or G_CUI73249__46__1 | -
Spermidine transport via ABC system (periplasm) | ATP [cytoplasm] + Spermidine [periplasm] + H2O [cytoplasm] => H+ [cytoplasm] + ADP [cytoplasm] + Phosphate [cytoplasm] + Spermidine [cytoplasm] | several | 3.6.3.31 | (G_CUI57353__46__1 and G_CUI57413__46__1 and G_CUJ45215__46__1 and G_CUI57391__46__1) or G_CUJ45203__46__1 | -
Spermidine transport out via proton antiport (periplasm) | H+ [periplasm] + Spermidine [cytoplasm] => H+ [cytoplasm] + Spermidine [periplasm] | several | - | G_CUJ05892__46__1 | -
Uracil transport in via proton symport (periplasm) | H+ [periplasm] + Uracil [periplasm] => H+ [cytoplasm] + Uracil [cytoplasm] | several | - | G_CUJ35398__46__1 or G_CUJ35398__46__1 | -
Uracil export via facillitated diffusion (periplasm) | Uracil [cytoplasm] => Uracil [periplasm] | several | - | - | -
Reduced glutathione via ABC system (periplasm) | ATP [cytoplasm] + H2O [cytoplasm] + Reduced glutathione [periplasm] => H+ [cytoplasm] + Reduced glutathione [cytoplasm] + ADP [cytoplasm] + Phosphate [cytoplasm] | several | - | G_CUI50880__46__1 and G_CUI50862__46__1 and (G_CUI50829__46__1 or G_CUI50829__46__1 or G_CUI50829__46__1 or G_CUI83673__46__1) and G_CUI50847__46__1 | -
Glutathione export via ABC system (cytoplasm to periplasm) | Reduced glutathione [cytoplasm] + ATP [cytoplasm] + H2O [cytoplasm] => H+ [cytoplasm] + ADP [cytoplasm] + Phosphate [cytoplasm] + Reduced glutathione [periplasm] | several | - | G_CUJ22331__46__1 and (G_CUJ22318__46__1 or G_CUJ22318__46__1) | -
Glycine transport in via proton symport (periplasm) | H+ [periplasm] + Glycine [periplasm] => H+ [cytoplasm] + Glycine [cytoplasm] | several | - | G_CUI47996__46__1 | -
Glycine transport via facillitated diffusion | Glycine [cytoplasm] <=> Glycine [periplasm] | several | - | G_CUI39848__46__1 | -